Cardiolipin Biosynthesis CL(10:0/a-15:0/i-15:0/i-16:0) (SMP0179790, PW181482)

Organism: Homo sapiens
Category: Metabolite Pathway / Metabolic

Summary:
Cardiolipin (CL) is an important component of the inner mitochondrial membrane where it constitutes about 20% of the total lipid composition. It is essential for the optimal function of numerous enzymes that are involved in mitochondrial energy metabolism (Wikipedia). Cardiolipin biosynthesis occurs mainly in the mitochondria, but there also exists an alternative synthesis route for CDP-diacylglycerol that takes place in the endoplasmic reticulum. This second route may supplement this pathway. All membrane-localized enzymes are coloured dark green in the image. First, dihydroxyacetone phosphate (or glycerone phosphate) from glycolysis is used by the cytosolic enzyme glycerol-3-phosphate dehydrogenase [NAD(+)] to synthesize sn-glycerol 3-phosphate. Second, the mitochondrial outer membrane enzyme glycerol-3-phosphate acyltransferase esterifies an acyl-group to the sn-1 position of sn-glycerol 3-phosphate to form 1-acyl-sn-glycerol 3-phosphate (lysophosphatidic acid or LPA). Third, the enzyme 1-acyl-sn-glycerol-3-phosphate acyltransferase converts LPA into phosphatidic acid (PA or 1,2-diacyl-sn-glycerol 3-phosphate) by esterifying an acyl-group to the sn-2 position of the glycerol backbone. PA is then transferred to the inner mitochondrial membrane to continue cardiolipin synthesis. Fourth, magnesium-dependent phosphatidate cytidylyltransferase catalyzes the conversion of PA into CDP-diacylglycerol. Fifth, CDP-diacylglycerol--glycerol-3-phosphate 3-phosphatidyltransferase synthesizes phosphatidylglycerophosphate (PGP). Sixth, phosphatidylglycerophosphatase and protein-tyrosine phosphatase dephosphorylates PGP to form phosphatidylglycerol (PG). Last, cardiolipin synthase catalyzes the synthesis of cardiolipin by transferring a phosphatidyl group from a second CDP-diacylglycerol to PG. It requires a divalent metal cation cofactor.

Proteins:
Glycerol-3-phosphate dehydrogenase [NAD(+)], cytoplasmic (GPD1, P21695); 1-Acyl-sn-glycerol-3-phosphate acyltransferase epsilon (AGPAT5, Q9NUQ2); Phosphatidate cytidylyltransferase 2 (CDS2, O95674); CDP-diacylglycerol--glycerol-3-phosphate 3-phosphatidyltransferase, mitochondrial (PGS1, Q32NB8); Phosphatidylglycerophosphatase and protein-tyrosine phosphatase 1 (PTPMT1, Q8WUK0); Cardiolipin synthase (CRLS1, Q9UJA2); Glycerol-3-phosphate acyltransferase

Genes in the diagram:
GPAM

Metabolites:
Anteisopentadecanoyl-CoA; CDP-DG(i-15:0/i-16:0); Coenzyme A; Cytidine monophosphate; Cytidine triphosphate; Decanoyl-CoA; Dihydroxyacetone phosphate; Glycerol 3-phosphate; Hydrogen Ion; LysoPA(10:0/0:0); NAD; NADH; PA(10:0/a-15:0); PG(16:0/16:0); Phosphate; Pyrophosphate; Water

Reactions among these elements:
1. Dihydroxyacetone phosphate + NADH => Glycerol 3-phosphate + NAD; enzyme: Glycerol-3-phosphate dehydrogenase [NAD(+)], cytoplasmic (GPD1)
2. Decanoyl-CoA + Glycerol 3-phosphate => Coenzyme A + LysoPA(10:0/0:0); enzyme: Glycerol-3-phosphate acyltransferase (GPAM), glycerol-3-phosphate acyltransferase
3. LysoPA(10:0/0:0) + Anteisopentadecanoyl-CoA => Coenzyme A + PA(10:0/a-15:0); enzyme: 1-Acyl-sn-glycerol-3-phosphate acyltransferase epsilon

References:
PMID 16678169, PMID 21173190, PMID 22409430, PMID 18238778, PMID 24549054, PMID 7772607, PMID 14702039, PMID 17974005